D-galacturonate degradation II in Pseudomonas putida KT2440
Subsystem of Generated from BioCyc Pathway/Genome Database (SystemsBioinformatics/pub-data), a genome-scale metabolic model of Pseudomonas putida KT2440. It holds 3 reactions and 1 gene.

1. uronate:NAD+ 1-oxidoreductase, EC 1.1.1.203
   beta-D-galacturonate + NAD+ → D-galactaro-1,5-lactone + NADH + H+  (CCO-CYTOSOL)
   Genes: PP_1171
   Note: BIOCYC: URONATE-DEHYDROGENASE-RXN

2. RXN-15901, EC 5.4.1.4
   D-galactaro-1,5-lactone → D-galactaro-1,4-lactone  (CCO-CYTOSOL)
   Note: BIOCYC: RXN-15901

3. galactarolactone cycloisomerase, EC 5.5.1.27
   D-galactaro-1,4-lactone → 5-dehydro-4-deoxy-D-glucarate + H+  (CCO-CYTOSOL)
   Note: BIOCYC: RXN-15902